1121115.15 (emmamglass/ProbioticsAndWomensHealth): Chloroalkane and chloroalkene degradation
Organism: Blautia wexlerae DSM 19850
8 reactions and 13 genes.
The model file names no subsystems; reactions are grouped by the subsystem or pathway that their identifiers have in BiGG, VMH, KEGG or MetaCyc, so a group may be only a fragment of its pathway.
Identifiers like mig:Metig_1207 are KEGG genes, often of other species, which seem to stand in for this genome's matching genes.

reaction | equation | compartment | EC | gene rule | PMID
rxn06926_c: Reduced Ferredoxin:Acetylene Oxidoreductase (Atp-Hydrolysing) | Ethyne + H2O + ATP + H+ + Reducedferredoxin <-> Ethylene + ADP + Phosphate + Oxidizedferredoxin | cytosol | 1.18.6.1 | mig:Metig_1207 or ctyk:CTK_C16040 or seds:AAY24_16615 or mig:Metig_1419 or carg:RSJ17_18420 or taci:TDSAC_1033 | -
rxn03598_c: Chloroacetaldehyde:NAD+ oxidoreductase | 2-Chloroethanal + H2O + NAD <-> Chloroacetic acid + NADH + 2 H+ | cytosol | 1.2.1.-, 1.2.1.3 | blab:EYS05_02130 | -
rxn03669_c: cis-1,3-Dichloropropene chlorohydrolase | cis-1,3-Dichloropropene + H2O <-> cis-3-Chloro-2-propene-1-ol + H+ + Cl- | cytosol | 3.8.1.5 | dia:Dtpsy_1592 | -
rxn03596_c: 1,2-Dichloroethane halidohydrolase | Dutch liquid + H2O <-> 2-Chloroethanol + H+ + Cl- | cytosol | 3.8.1.5 | dia:Dtpsy_1592 | -
rxn03668_c: trans-1,3-Dichloropropene chlorohydrolase | trans-1,3-Dichloropropene + H2O <-> trans-3-Chloro-2-propene-1-ol + H+ + Cl- | cytosol | 3.8.1.5 | dia:Dtpsy_1592 | -
rxn14089_c: cis-3-Chloro-2-propene-1-ol:NAD+ oxidoreductase | NAD + cis-3-Chloro-2-propene-1-ol <-> NADH + H+ + cis-3-Chloroallyl aldehyde | cytosol | 1.1.1.1 | rto:RTO_14110 or blab:EYS05_02125 or rob:CK5_15330 or bfr:BF1290 | -
rxn06890_c: rxn06890 | cis-3-Chloroallyl aldehyde + H2O -> cis-3-Chloroacrylic acid + 3 H+ | cytosol | 1.2.1.3 | blab:EYS05_02130 | -
rxn33272_c: Formaldehyde dehydrogenase | Formaldehyde + H2O + NAD <-> NADH + Formate + 2 H+ | cytosol | 1.2.1.46 | malk:MalAC0309_0109 | -